One subsystem of AGORA2 Clostridium botulinum F str Langeland, a genome-scale metabolic model of Clostridium botulinum F str Langeland, version 2.01: 11 reactions and 23 genes.

- N-acetyl-L-aspartate(2-) + H2O → Acetate + L-aspartate in the cytosol. N-Acetyl-L-Aspartate Amidohydrolase (EC 3.5.1.15), encoded by CLI_RS05925.
- L-aspartate + ATP + L-citrulline → AMP + N(omega)-(L-Arginino)succinate + H+ + Diphosphate in the cytosol. Argininosuccinate Synthase (EC 6.3.4.5), encoded by 441772.13.2650_23.peg.
- N(omega)-(L-Arginino)succinate ⇌ L-arginine + Fumarate in the cytosol. Argininosuccinate Lyase (EC 4.3.2.1), encoded by 441772.13.2366_25.peg or 441772.13.2649_26.peg.
- L-aspartate + ATP + Ammonium → AMP + L-asparagine + H+ + Diphosphate in the cytosol. asparagine synthetase (EC 6.3.1.1), encoded by 441772.13.1503.peg.
- L-asparagine + H2O → L-aspartate + Ammonium in the cytosol. L-Asparagine Amidohydrolase / Cyanoamino Acid Metabolism / Nitrogen Metabolism Ec:3.5.1.1 Ec:3.5.1.38, encoded by 441772.13.2491_15.peg.
- L-aspartate + H+ ⇌ L-alanine + CO2 in the cytosol. L-aspartate 4-carboxy-lyase (L-alanine-forming) (EC 4.1.1.12), encoded by 441772.13.1167.peg.
- L-alanine + glyoxylate → Glycine + Pyruvate in the cytosol. Alanine glyoxylate aminotransferase (irreversible) (EC 2.6.1.44), encoded by (CLI_RS10215 or CLI_RS05885) and unknown gene.
- L-alanine + H2O + NAD+ → H+ + NADH + Ammonium + Pyruvate in the cytosol. L-alanine dehydrogenase (EC 1.4.1.1), encoded by 441772.13.519.peg.
- L-alanine ⇌ D-alanine in the cytosol. Alanine Racemase (EC 5.1.1.1), encoded by 441772.13.279.peg or 441772.13.280.peg or 441772.13.1654.peg or 441772.13.3457.peg.
- 2 D-alanine + ATP → ADP + D-Alanyl-D-alanine + H+ + phosphate in the cytosol. D-alanine--D-alanine ligase (EC 6.3.2.4), no gene assigned.
- 2-Oxoglutarate + L-aspartate ⇌ L-glutamate + Oxaloacetate in the cytosol. Aspartate Transaminase (EC 2.6.1.1), encoded by 441772.13.1016.peg or 441772.13.1085.peg or 441772.13.1994.peg or 441772.13.1996.peg or 441772.13.2139.peg or 441772.13.2369.peg or 441772.13.3049.peg or 441772.13.471.peg or 441772.13.883.peg.

Subsystem: Alanine and aspartate metabolism